Phenylalanine metabolism in Streptococcus suis SC84
Subsystem of 568813.3 (emmamglass/Bacterial_Pathogens_GENRE_Database), a genome-scale metabolic model of Streptococcus suis SC84. It holds 13 reactions and 19 genes.
The model file names no subsystems; reactions are grouped by the subsystem or pathway that their identifiers have in BiGG, VMH, KEGG or MetaCyc, so a group may be only a fragment of its pathway.
Identifiers like dex:HWD60_13890 are KEGG genes, often of other species, which seem to stand in for this genome's matching genes.

reaction | equation | compartment | EC | gene rule | PMID
rxn37816_c: 2,3-Dehydroadipyl-Coa Hydratase | (3S)-3-Hydroxyadipyl-CoA ⇌ 5-Carboxy-2-pentenoyl-CoA + H2O | cytosol | 4.2.1.17 | dex:HWD60_13890 | -
rxn01772_c: Phenylglyoxylate:Nad+ Oxidoreductase (Coa Benzoylating) | Benzoylformate + NAD + CoA ⇌ Benzoyl-CoA + NADH + CO2 | cytosol | 1.2.1.58 | dto:TOL2_C41600 | -
rxn32711_c: Acetaldehyde Dehydrogenase (Acetylating) | NAD + CoA + Acetaldehyde ⇌ NADH + Acetyl-CoA + H+ | cytosol | 1.2.1.10 | ssb:SSUBM407_0252 | -
rxn01893_c: 2-oxopent-4-enoate hydratase | Oxopent-4-enoate + H2O ⇌ 4-Hydroxy-2-oxovalerate | cytosol | 4.2.1.80 | ebw:BWG_0239 | -
rxn05991_c: D-phenylalanine:(acceptor) oxidoreductase (deaminating) | D-Phenylalanine + H2O + A ⇌ NH3 + Phenylpyruvate + AH2 | cytosol | 1.4.99.1 | lwe:lwe1929 | -
rxn38254_c: Phenylalanine Transaminase | L-Glutamate + Phenylpyruvate ⇌ 2-Oxoglutarate + L-Phenylalanine | cytosol | 2.6.1.1, 2.6.1.5, 2.6.1.57 | ssf:SSUA7_0761 or cku:UL82_00420 or taa:NMY3_02534 or mdv:C5Q96_00430 | -
rxn33688_c: Caffeoyl-CoA O-methyltransferase | Caffeoyl-CoA + S-Adenosyl-L-methionine ⇌ Feruloyl-CoA + S-Adenosyl-homocysteine + H+ | cytosol | 2.1.1.104 | rup:DTQ70_15125 | -
rxn04598_c: trans-Cinnamate,NADH:oxygen oxidoreductase (2,3-hydroxylating) | (E)-Cinnamate + NADH + O2 + H+ → cis-3-(3-Carboxyethenyl)-3,5-cyclohexadiene-1,2-diol + NAD | cytosol | 1.14.12.19 | don:BSK21_00650 | -
rxn04597_c: 3-phenylpropanoate,NADH:oxygen oxidoreductase (2,3-hydroxylating) | Phenylpropanoate + NADH + O2 + H+ → cis-3-(3-carboxyethyl)-3,5-cyclohexadiene-1,2-diol + NAD | cytosol | 1.14.12.19 | don:BSK21_00650 | -
rxn32389_c: 2-phenylacetamide amidohydrolase | 2-Phenylacetamide + H2O + H+ ⇌ NH3 + PACT | cytosol | 3.5.1.4 | vei:Veis_0353 or ssb:SSUBM407_0274 or lagg:B0E33_10030 | -
rxn30045_c: Phenylacetate-Coa Ligase | PACT + ATP + CoA → Phenylacetyl-CoA + PPi + AMP + 2 H+ | cytosol | 6.2.1.30 | dba:Dbac_1405 or dov:DSCO28_35770 or dalk:DSCA_28400 | -
rxn16679_c: Phenylacetyl-Coa:Oxygen Oxidoreductase (1,2-Epoxidizing) | NADPH + O2 + H+ + Phenylacetyl-CoA → 2-(1,2-Epoxy-1,2-dihydrophenyl)acetyl-CoA + H2O + NADP | cytosol | 1.14.13.149 | far:ABE41_003835 | -
rxn16681_c: R09840 | H2O + Phenylacetyl-CoA → 2-phenylacetate + CoA + H+ | cytosol | 3.1.2.- | euc:EC1_17990 | -

Genes: dba:Dbac_1405, dov:DSCO28_35770, dalk:DSCA_28400, ssf:SSUA7_0761, cku:UL82_00420, taa:NMY3_02534, mdv:C5Q96_00430, dex:HWD60_13890, dto:TOL2_C41600, ssb:SSUBM407_0252, ebw:BWG_0239, lwe:lwe1929, rup:DTQ70_15125, far:ABE41_003835, don:BSK21_00650, vei:Veis_0353, ssb:SSUBM407_0274, lagg:B0E33_10030, euc:EC1_17990